EMBL GEMs Streptococcus uberis 0140J: Nucleotide Metabolism
Organism: Streptococcus uberis 0140J
4 reactions and 4 genes.
The model file names no subsystems; reactions are grouped by the subsystem or pathway that their identifiers have in BiGG, VMH, KEGG or MetaCyc, so a group may be only a fragment of its pathway.

1. Adenylate kinase (Inorganic triphosphate), EC 2.7.4.3
   AMP + Inorganic triphosphate <=> ADP + Diphosphate  (cytosol)
   Genes: DQM95_RS00550

2. CMP deaminase, EC 3.5.4.12
   CMP + H+ + H2O => Ammonium + UMP  (cytosol)
   Genes: WP_015911857.1

3. CTP synthase  NH3, EC 6.3.4.2
   ATP + Ammonium + UTP => ADP + CTP + 2 H+ + Phosphate  (cytosol)
   Genes: WP_012657868.1

4. 5-Methylcytosine aminohydrolase, EC 3.5.4.1
   H+ + H2O + 5-Methylcytosine <=> Ammonium + Thymine  (cytosol)
   Genes: tadA